Penicillin and cephalosporin biosynthesis in Nocardioides sp. (strain BAA-499 / JS614)
Subsystem of Path2Models BMID000000141618, a genome-scale metabolic model of Nocardioides sp. (strain BAA-499 / JS614). It holds 2 reactions and 3 genes.
The model assigns no subsystems; reactions are grouped by the KEGG pathway of their KEGG reaction, so a group may be only a fragment of its pathway. Arrows are two-way because the pipeline did not curate directions.

1. cephalosporin C:oxygen oxidoreductase (deaminating) (MNXR10221_i), EC 1.4.3.3
   NH4(+) + hydrogen peroxide + (7R)-7-(5-carboxy-5-oxopentanamido)cephalosporanate(2-) ⇌ cephalosporin C(1-) + H2O + dioxygen  (intracellular)
   Genes: Noca_1780
   KEGG R07400

2. Penicillin amidohydrolase (MNXR56509_i), EC 3.5.1.11
   H2O + penicillin ⇌ 6-aminopenicillanic acid zwitterion + fatty acid anion  (intracellular)
   Genes: Noca_0788 or MetaCyc_GH4V_804_MONOMER
   KEGG R02170